One subsystem of Oribacterium_sp._P6A1_[OrispP6A1_FD]-draft (thh32/MiMiC2), a genome-scale metabolic model of Oribacterium sp. P6A1: 3 reactions and 4 genes.

1. 5,6-Dihydrouracil:NADP+ oxidoreductase, EC 1.3.1.2
   NADP + Hydrouracil ⇌ H+ + NADPH + Uracil  (cytosol)
   Genes: scaffold00002_308781_310160 or scaffold00002_133518_134735 or scaffold00009_11277_10084 or scaffold00014_10623_11915

2. 5,6-Dihydrothymine:NADP+ oxidoreductase, EC 1.3.1.2
   NADP + Dihydrothymine ⇌ H+ + NADPH + Thymine  (cytosol)
   Genes: scaffold00002_308781_310160 or scaffold00002_133518_134735 or scaffold00009_11277_10084 or scaffold00014_10623_11915

3. 5,6-dihydro-5-fluorouracil:NADP+ 5-oxidoreductase, EC 1.3.1.2
   H+ + NADPH + 5-FU ⇌ NADP + 5-Fluorodihydrouracil  (cytosol)
   Genes: scaffold00002_308781_310160 or scaffold00002_133518_134735 or scaffold00009_11277_10084 or scaffold00014_10623_11915

Genes: scaffold00002_308781_310160, scaffold00002_133518_134735, scaffold00009_11277_10084, scaffold00014_10623_11915

Subsystem: uracil degradation I (reductive)